# Metabolic pathways - Bartonella sp. JB63 (part 3 of 4)
KEGG pathway barj01100
Organism: Bartonella sp. JB63 (Prokaryotes > Bacteria > Alphaproteobacteria > Bartonella)
Projected from a reference pathway through KEGG orthologs, so not all of it need apply to this organism.

C5 isoprenoid biosynthesis, non-mevalonate pathway (module M00096, partly present)
5. 2-Phospho-4-(cytidine 5'-diphospho)-2-C-methyl-D-erythritol <=> 2-C-Methyl-D-erythritol 2,4-cyclodiphosphate. 2-Phospho-4-(cytidine 5'-diphospho)-2-C-methyl-D-erythritol <=> 2-C-Methyl-D-erythritol 2,4-cyclodiphosphate + CMP (R05637, EC 4.6.1.12). Catalysed by 2-C-methyl-D-erythritol 4-phosphate cytidylyltransferase / 2-C-methyl-D-erythritol 2,4-cyclodiphosphate synthase: BJB63x_004420.
6. 2-C-Methyl-D-erythritol 2,4-cyclodiphosphate <=> 1-Hydroxy-2-methyl-2-butenyl 4-diphosphate. 2-C-Methyl-D-erythritol 2,4-cyclodiphosphate + 2 Reduced ferredoxin <=> 1-Hydroxy-2-methyl-2-butenyl 4-diphosphate + H2O + 2 Oxidized ferredoxin (R08689, EC 1.17.7.1). Catalysed by (E)-4-hydroxy-3-methylbut-2-enyl-diphosphate synthase: BJB63x_011020. Alternatively: 1-Hydroxy-2-methyl-2-butenyl 4-diphosphate + H2O + Oxidized flavodoxin <=> 2-C-Methyl-D-erythritol 2,4-cyclodiphosphate + Reduced flavodoxin (R10859, EC 1.17.7.3). Catalysed by (E)-4-hydroxy-3-methylbut-2-enyl-diphosphate synthase: BJB63x_011020.
7. 1-Hydroxy-2-methyl-2-butenyl 4-diphosphate <=> Isopentenyl diphosphate. 1-Hydroxy-2-methyl-2-butenyl 4-diphosphate + 2 Reduced ferredoxin + 2 H+ <=> Isopentenyl diphosphate + 2 Oxidized ferredoxin + H2O (R05884, EC 1.17.7.4). Catalysed by 4-hydroxy-3-methylbut-2-en-1-yl diphosphate reductase: BJB63x_002160.
8. Isopentenyl diphosphate <=> Dimethylallyl diphosphate. Reaction R01123. No gene is listed for this step.

De novo pyrimidine biosynthesis, glutamine (+ PRPP) => UMP (module M00051, partly present)
1. L-Glutamine <=> Carbamoyl phosphate. 2 ATP + L-Glutamine + HCO3- + H2O <=> 2 ADP + Orthophosphate + L-Glutamate + Carbamoyl phosphate (R00575, EC 6.3.5.5). Catalysed by carbamoyl-phosphate synthase large subunit: BJB63x_002060; carbamoyl-phosphate synthase small subunit: BJB63x_002070.
2. Carbamoyl phosphate <=> N-Carbamoyl-L-aspartate. Carbamoyl phosphate + L-Aspartate <=> Orthophosphate + N-Carbamoyl-L-aspartate (R01397, EC 2.1.3.2). Catalysed by aspartate carbamoyltransferase catalytic subunit: BJB63x_006350.
3. N-Carbamoyl-L-aspartate <=> (S)-Dihydroorotate. (S)-Dihydroorotate + H2O <=> N-Carbamoyl-L-aspartate (R01993, EC 3.5.2.3). Catalysed by dihydroorotase: BJB63x_003780, BJB63x_006360.
4. (S)-Dihydroorotate <=> Orotate. (S)-Dihydroorotate + Quinone <=> Orotate + Hydroquinone (R01868, EC 1.3.5.2). Catalysed by dihydroorotate dehydrogenase: BJB63x_001020.
5. Orotate + 5-Phospho-alpha-D-ribose 1-diphosphate <=> Orotidine 5'-phosphate. Orotidine 5'-phosphate + Diphosphate <=> Orotate + 5-Phospho-alpha-D-ribose 1-diphosphate (R01870, EC 2.4.2.10). Catalysed by orotate phosphoribosyltransferase: BJB63x_003670.
6. Orotidine 5'-phosphate <=> UMP. Orotidine 5'-phosphate <=> UMP + CO2 (R00965, EC 4.1.1.23). Catalysed by orotidine-5'-phosphate decarboxylase: BJB63x_001320.

Ubiquinone biosynthesis, prokaryotes, chorismate (+ polyprenyl-PP) => ubiquinol (module M00117, partly present)
1. Chorismate <=> 4-Hydroxybenzoate. Reaction R01302. No gene is listed for this step.
2. 4-Hydroxybenzoate + all-trans-Polyprenyl diphosphate <=> 4-Hydroxy-3-polyprenylbenzoate. all-trans-Polyprenyl diphosphate + 4-Hydroxybenzoate <=> 4-Hydroxy-3-polyprenylbenzoate + Diphosphate (R05000, EC 2.5.1.39). Catalysed by 4-hydroxybenzoate polyprenyltransferase: BJB63x_002770.
3. 4-Hydroxy-3-polyprenylbenzoate <=> 2-Polyprenylphenol. Reaction R04985. No gene is listed for this step.
4. 2-Polyprenylphenol <=> 2-Polyprenyl-6-hydroxyphenol. Reaction R08768. No gene is listed for this step.
5. 2-Polyprenyl-6-hydroxyphenol <=> 2-Polyprenyl-6-methoxyphenol. 2-Polyprenyl-6-hydroxyphenol + S-Adenosyl-L-methionine <=> 2-Polyprenyl-6-methoxyphenol + S-Adenosyl-L-homocysteine (R08769, EC 2.1.1.222). Catalysed by 2-polyprenyl-6-hydroxyphenyl methylase / 3-demethylubiquinone-9 3-methyltransferase: BJB63x_009040.
6. 2-Polyprenyl-6-methoxyphenol <=> 2-Methoxy-6-all-trans-polyprenyl-1,4-benzoquinol. 2-Polyprenyl-6-methoxyphenol + Oxygen <=> 2-Methoxy-6-all-trans-polyprenyl-1,4-benzoquinol + H2O (R12658, EC 1.14.13.-). Catalysed by 2-octaprenyl-6-methoxyphenol hydroxylase: BJB63x_006100, BJB63x_011260.
7. 2-Methoxy-6-all-trans-polyprenyl-1,4-benzoquinol <=> 5-Methoxy-2-methyl-3-(all-trans-polyprenyl)benzene-1,4-diol. S-Adenosyl-L-methionine + 2-Methoxy-6-all-trans-polyprenyl-1,4-benzoquinol <=> S-Adenosyl-L-homocysteine + 5-Methoxy-2-methyl-3-(all-trans-polyprenyl)benzene-1,4-diol (R09737, EC 2.1.1.201). Catalysed by demethylmenaquinone methyltransferase / 2-methoxy-6-polyprenyl-1,4-benzoquinol methylase: BJB63x_012370.
8. 5-Methoxy-2-methyl-3-(all-trans-polyprenyl)benzene-1,4-diol <=> 3-Demethylubiquinol. Reaction R12067. No gene is listed for this step.
9. 3-Demethylubiquinol <=> Ubiquinol. S-Adenosyl-L-methionine + 3-Demethylubiquinol <=> S-Adenosyl-L-homocysteine + Ubiquinol (R12657, EC 2.1.1.64). Catalysed by 2-polyprenyl-6-hydroxyphenyl methylase / 3-demethylubiquinone-9 3-methyltransferase: BJB63x_009040.

Thiamine biosynthesis, prokaryotes, AIR (+ DXP/glycine) => TMP/TPP (module M00895, partly present)
1. Sulfur-carrier protein <=> Adenylyl-[sulfur-carrier protein]. Reaction R07459. No gene is listed for this step.
2. Adenylyl-[sulfur-carrier protein] <=> Thiocarboxy-[sulfur-carrier protein]. Reaction R07461. No gene is listed for this step.
3. New starting compound: Glycine <=> Iminoglycine. Glycine + Oxygen <=> Iminoglycine + Hydrogen peroxide (R07463, EC 1.4.3.19). Catalysed by glycine oxidase: BJB63x_002610.
4. 1-Deoxy-D-xylulose 5-phosphate + Iminoglycine + Thiocarboxy-[sulfur-carrier protein] <=> 2-[(2R,5Z)-2-Carboxy-4-methylthiazol-5(2H)-ylidene]ethyl phosphate. 1-Deoxy-D-xylulose 5-phosphate + Iminoglycine + Thiocarboxy-[sulfur-carrier protein] <=> 2-[(2R,5Z)-2-Carboxy-4-methylthiazol-5(2H)-ylidene]ethyl phosphate + Sulfur-carrier protein + 2 H2O (R10247, EC 2.8.1.10). Catalysed by thiazole synthase: BJB63x_002590.
5. 2-[(2R,5Z)-2-Carboxy-4-methylthiazol-5(2H)-ylidene]ethyl phosphate <=> 2-(2-Carboxy-4-methylthiazol-5-yl)ethyl phosphate. Reaction R09977. No gene is listed for this step.
6. New starting compound: Aminoimidazole ribotide <=> 4-Amino-2-methyl-5-(phosphooxymethyl)pyrimidine. Aminoimidazole ribotide + S-Adenosyl-L-methionine <=> 4-Amino-2-methyl-5-(phosphooxymethyl)pyrimidine + 5'-Deoxyadenosine + L-Methionine + Formate + CO (R03472, EC 4.1.99.17). Catalysed by phosphomethylpyrimidine synthase: BJB63x_002620.
7. 4-Amino-2-methyl-5-(phosphooxymethyl)pyrimidine <=> 4-Amino-5-hydroxymethyl-2-methylpyrimidine diphosphate. ATP + 4-Amino-2-methyl-5-(phosphooxymethyl)pyrimidine <=> ADP + 4-Amino-5-hydroxymethyl-2-methylpyrimidine diphosphate (R04509, EC 2.7.4.7). Catalysed by hydroxymethylpyrimidine/phosphomethylpyrimidine kinase: BJB63x_002570, BJB63x_011730.
8. 4-Amino-5-hydroxymethyl-2-methylpyrimidine diphosphate + 2-(2-Carboxy-4-methylthiazol-5-yl)ethyl phosphate <=> Thiamin monophosphate. 4-Amino-5-hydroxymethyl-2-methylpyrimidine diphosphate + 2-(2-Carboxy-4-methylthiazol-5-yl)ethyl phosphate <=> Thiamin monophosphate + Diphosphate + CO2 (R10712, EC 2.5.1.3). Catalysed by thiamine-phosphate pyrophosphorylase: BJB63x_002580, BJB63x_010670.
9. Thiamin monophosphate <=> Thiamin diphosphate. Reaction R00617. No gene is listed for this step.

Pyridoxal phosphate biosynthesis, erythrose-4P => pyridoxal-P (module M00124, partly present)
1. D-Erythrose 4-phosphate <=> 4-Phospho-D-erythronate. Reaction R01825. No gene is listed for this step.
2. 4-Phospho-D-erythronate <=> 2-Oxo-3-hydroxy-4-phosphobutanoate. Reaction R04210. No gene is listed for this step.
3. 2-Oxo-3-hydroxy-4-phosphobutanoate <=> O-Phospho-4-hydroxy-L-threonine. Reaction R05085. No gene is listed for this step.
4. O-Phospho-4-hydroxy-L-threonine <=> 2-Amino-3-oxo-4-phosphonooxybutyrate. O-Phospho-4-hydroxy-L-threonine + NAD+ <=> 2-Amino-3-oxo-4-phosphonooxybutyrate + NADH + H+ (R05681, EC 1.1.1.262). Catalysed by 4-hydroxythreonine-4-phosphate dehydrogenase: BJB63x_004030.
5. 2-Amino-3-oxo-4-phosphonooxybutyrate <=> 3-Amino-2-oxopropyl phosphate. 2-Amino-3-oxo-4-phosphonooxybutyrate <=> 3-Amino-2-oxopropyl phosphate + CO2 (R07406, EC 1.1.1.262). Catalysed by 4-hydroxythreonine-4-phosphate dehydrogenase: BJB63x_004030.
6. 3-Amino-2-oxopropyl phosphate <=> Pyridoxine phosphate. 3-Amino-2-oxopropyl phosphate + 1-Deoxy-D-xylulose 5-phosphate <=> Pyridoxine phosphate + Orthophosphate + 2 H2O (R05838, EC 2.6.99.2). Catalysed by pyridoxine 5-phosphate synthase: BJB63x_008190.
7. Pyridoxine phosphate <=> Pyridoxal phosphate. Pyridoxine phosphate + Oxygen <=> Hydrogen peroxide + Pyridoxal phosphate (R00278, EC 1.4.3.5). Catalysed by pyridoxamine 5'-phosphate oxidase: BJB63x_002780.

CMP-KDO biosynthesis, ribulose-5P => CMP-KDO (module M00063, partly present)
1. D-Ribulose 5-phosphate <=> D-Arabinose 5-phosphate. D-Arabinose 5-phosphate <=> D-Ribulose 5-phosphate (R01530, EC 5.3.1.13). Catalysed by arabinose-5-phosphate isomerase: BJB63x_009430.
2. D-Arabinose 5-phosphate <=> 3-Deoxy-D-manno-octulosonate 8-phosphate. 3-Deoxy-D-manno-octulosonate 8-phosphate + Orthophosphate <=> Phosphoenolpyruvate + D-Arabinose 5-phosphate + H2O (R03254, EC 2.5.1.55). Catalysed by 2-dehydro-3-deoxyphosphooctonate aldolase (KDO 8-P synthase): BJB63x_004310.
3. 3-Deoxy-D-manno-octulosonate 8-phosphate <=> 3-Deoxy-D-manno-octulosonate. Reaction R03350. No gene is listed for this step.
4. 3-Deoxy-D-manno-octulosonate <=> CMP-3-deoxy-D-manno-octulosonate. CTP + 3-Deoxy-D-manno-octulosonate <=> Diphosphate + CMP-3-deoxy-D-manno-octulosonate (R03351, EC 2.7.7.38). Catalysed by 3-deoxy-manno-octulosonate cytidylyltransferase (CMP-KDO synthetase): BJB63x_000480.

C1-unit interconversion, prokaryotes (module M00140, partly present)
1. Tetrahydrofolate <=> 5,10-Methylenetetrahydrofolate. 5,10-Methylenetetrahydrofolate + Glycine + H2O <=> Tetrahydrofolate + L-Serine (R00945, EC 2.1.2.1). Catalysed by glycine hydroxymethyltransferase: BJB63x_006720.
2. 5,10-Methylenetetrahydrofolate <=> 5,10-Methenyltetrahydrofolate. 5,10-Methylenetetrahydrofolate + NADP+ <=> 5,10-Methenyltetrahydrofolate + NADPH (R01220, EC 1.5.1.5). Catalysed by methylenetetrahydrofolate dehydrogenase (NADP+) / methenyltetrahydrofolate cyclohydrolase: BJB63x_001080.
3. 5,10-Methenyltetrahydrofolate <=> 10-Formyltetrahydrofolate. 5,10-Methenyltetrahydrofolate + H2O <=> 10-Formyltetrahydrofolate + H+ (R01655, EC 3.5.4.9). Catalysed by methylenetetrahydrofolate dehydrogenase (NADP+) / methenyltetrahydrofolate cyclohydrolase: BJB63x_001080.
4. 10-Formyltetrahydrofolate <=> Tetrahydrofolate. Reaction R00943. No gene is listed for this step.

Pantothenate biosynthesis, valine/L-aspartate => pantothenate (module M00119, partly present)
1. L-Valine <=> 3-Methyl-2-oxobutanoic acid. Reaction R01214 (BJB63x_005080), as in step 5 of module M00019.
2. 3-Methyl-2-oxobutanoic acid <=> 2-Dehydropantoate. 5,10-Methylenetetrahydrofolate + 3-Methyl-2-oxobutanoic acid + H2O <=> Tetrahydrofolate + 2-Dehydropantoate (R01226, EC 2.1.2.11). Catalysed by 3-methyl-2-oxobutanoate hydroxymethyltransferase: BJB63x_003750.
3. 2-Dehydropantoate <=> (R)-Pantoate. Reaction R02472. No gene is listed for this step.
4. New starting compound: L-Aspartate <=> beta-Alanine. Reaction R00489. No gene is listed for this step.
5. (R)-Pantoate + beta-Alanine <=> Pantothenate. ATP + (R)-Pantoate + beta-Alanine <=> AMP + Diphosphate + Pantothenate (R02473, EC 6.3.2.1). Catalysed by pantoate--beta-alanine ligase: BJB63x_003740.

Thiamine salvage pathway, HMP/HET => TMP (module M00899, partly present)
1. 5-(2-Hydroxyethyl)-4-methylthiazole <=> 4-Methyl-5-(2-phosphooxyethyl)thiazole. Reaction R04448. No gene is listed for this step.
2. New starting compound: 4-Amino-5-hydroxymethyl-2-methylpyrimidine <=> 4-Amino-2-methyl-5-(phosphooxymethyl)pyrimidine. ATP + 4-Amino-5-hydroxymethyl-2-methylpyrimidine <=> ADP + 4-Amino-2-methyl-5-(phosphooxymethyl)pyrimidine (R03471, EC 2.7.1.49). Catalysed by hydroxymethylpyrimidine/phosphomethylpyrimidine kinase: BJB63x_002570, BJB63x_011730.
3. 4-Amino-2-methyl-5-(phosphooxymethyl)pyrimidine <=> 4-Amino-5-hydroxymethyl-2-methylpyrimidine diphosphate. Reaction R04509 (BJB63x_002570, BJB63x_011730), as in step 7 of module M00895.
4. 4-Amino-5-hydroxymethyl-2-methylpyrimidine diphosphate + 4-Methyl-5-(2-phosphooxyethyl)thiazole <=> Thiamin monophosphate. 4-Amino-5-hydroxymethyl-2-methylpyrimidine diphosphate + 4-Methyl-5-(2-phosphooxyethyl)thiazole <=> Diphosphate + Thiamin monophosphate (R03223, EC 2.5.1.3). Catalysed by thiamine-phosphate pyrophosphorylase: BJB63x_002580, BJB63x_010670.

C10-C20 isoprenoid biosynthesis, bacteria (module M00364, partly present)
1. Dimethylallyl diphosphate + Isopentenyl diphosphate <=> Geranyl diphosphate. Dimethylallyl diphosphate + Isopentenyl diphosphate <=> Diphosphate + Geranyl diphosphate (R01658, EC 2.5.1.1). Catalysed by farnesyl diphosphate synthase: BJB63x_011010.
2. Geranyl diphosphate + Isopentenyl diphosphate <=> trans,trans-Farnesyl diphosphate. Geranyl diphosphate + Isopentenyl diphosphate <=> Diphosphate + trans,trans-Farnesyl diphosphate (R02003, EC 2.5.1.10). Catalysed by farnesyl diphosphate synthase: BJB63x_011010.
3. trans,trans-Farnesyl diphosphate + Isopentenyl diphosphate <=> Geranylgeranyl diphosphate. Reaction R02061. No gene is listed for this step.

Methionine degradation (module M00035, partly present)
1. L-Methionine <=> S-Adenosyl-L-methionine. Orthophosphate + Diphosphate + S-Adenosyl-L-methionine <=> ATP + L-Methionine + H2O (R00177, EC 2.5.1.6). Catalysed by S-adenosylmethionine synthetase: BJB63x_000320.
2. S-Adenosyl-L-methionine <=> S-Adenosyl-L-homocysteine. Reaction R04858. No gene is listed for this step.
3. S-Adenosyl-L-homocysteine <=> L-Homocysteine. S-Adenosyl-L-homocysteine + H2O <=> Adenosine + L-Homocysteine (R00192, EC 3.13.2.1). Catalysed by adenosylhomocysteinase: BJB63x_012300.
4. L-Serine + L-Homocysteine <=> L-Cystathionine. Reaction R01290. No gene is listed for this step.

UDP-Glc biosynthesis, Glc => UDP-Glc (module M00549, partly present)
1. alpha-D-Glucose <=> alpha-D-Glucose 6-phosphate. Reaction R01786 or R02189. No gene is listed for this step.
2. alpha-D-Glucose 6-phosphate <=> D-Glucose 1-phosphate. D-Glucose 1-phosphate <=> alpha-D-Glucose 6-phosphate (R00959, EC 5.4.2.2). Catalysed by phosphoglucomutase: BJB63x_009930.
3. D-Glucose 1-phosphate <=> UDP-glucose. UTP + D-Glucose 1-phosphate <=> Diphosphate + UDP-glucose (R00289, EC 2.7.7.9). Catalysed by UTP--glucose-1-phosphate uridylyltransferase: BJB63x_009440.

Further reactions
  5'-Methylthioadenosine <=> S-Methyl-5-thio-D-ribose 1-phosphate. 5'-Methylthioadenosine + Orthophosphate <=> Adenine + S-Methyl-5-thio-D-ribose 1-phosphate (R01402, EC 2.4.2.28). Catalysed by purine-nucleoside/S-methyl-5'-thioadenosine phosphorylase / adenosine deaminase: BJB63x_001860.
  Hydrogenobyrinate a,c diamide <=> Cob(II)yrinate a,c diamide. Hydrogenobyrinate a,c diamide + Cobalt ion + ATP + H2O <=> Cob(II)yrinate a,c diamide + Orthophosphate + ADP + H+ (R05227, EC 6.6.1.2). Catalysed by cobaltochelatase CobS: BJB63x_011400; cobaltochelatase CobT: BJB63x_011410.
  L-Glutamate <=> L-Glutamyl-tRNA(Glu). tRNA(Glu) + L-Glutamate + ATP <=> L-Glutamyl-tRNA(Glu) + Diphosphate + AMP (R05578, EC 6.1.1.17). Catalysed by glutamyl-tRNA synthetase: BJB63x_007010, BJB63x_007090.
  Guanosine <=> alpha-D-Ribose 1-phosphate. Guanosine + Orthophosphate <=> Guanine + alpha-D-Ribose 1-phosphate (R02147, EC 2.4.2.1). Catalysed by purine-nucleoside/S-methyl-5'-thioadenosine phosphorylase / adenosine deaminase: BJB63x_001860.
  Demethylmenaquinol <=> Menaquinol. Demethylmenaquinol + S-Adenosyl-L-methionine <=> Menaquinol + S-Adenosyl-L-homocysteine (R09736, EC 2.1.1.163). Catalysed by demethylmenaquinone methyltransferase / 2-methoxy-6-polyprenyl-1,4-benzoquinol methylase: BJB63x_012370.
  Dimethylbenzimidazole <=> N1-(5-Phospho-alpha-D-ribosyl)-5,6-dimethylbenzimidazole. Nicotinate D-ribonucleotide + Dimethylbenzimidazole <=> Nicotinate + N1-(5-Phospho-alpha-D-ribosyl)-5,6-dimethylbenzimidazole + H+ (R04148, EC 2.4.2.21). Catalysed by nicotinate-nucleotide--dimethylbenzimidazole phosphoribosyltransferase: BJB63x_006470.
  Nicotinate D-ribonucleotide <=> Deamino-NAD+. ATP + Nicotinate D-ribonucleotide <=> Diphosphate + Deamino-NAD+ (R03005, EC 2.7.7.18). Catalysed by nicotinate-nucleotide adenylyltransferase: BJB63x_009580.
  Deamino-NAD+ <=> NAD+. ATP + Deamino-NAD+ + Ammonia <=> AMP + Diphosphate + NAD+ (R00189, EC 6.3.1.5). Catalysed by NAD+ synthase: BJB63x_007020.
  (Z)-But-2-ene-1,2,3-tricarboxylate <=> (2S,3R)-3-Hydroxybutane-1,2,3-tricarboxylate. (2S,3R)-3-Hydroxybutane-1,2,3-tricarboxylate <=> (Z)-But-2-ene-1,2,3-tricarboxylate + H2O (R04425, EC 4.2.1.99). Catalysed by aconitate hydratase A / 2-methylisocitrate dehydratase: BJB63x_013080.
  L-Leucine <=> 4-Methyl-2-oxopentanoate. L-Leucine + 2-Oxoglutarate <=> 4-Methyl-2-oxopentanoate + L-Glutamate (R01090, EC 2.6.1.42). Catalysed by branched-chain amino acid aminotransferase: BJB63x_005080.
  Oxaloacetate <=> L-Aspartate. L-Aspartate + 2-Oxoglutarate <=> Oxaloacetate + L-Glutamate (R00355, EC 2.6.1.1). Catalysed by aspartate aminotransferase: BJB63x_002040.
  Anthraniloyl-CoA <=> 2-Methylquinolin-4-ol. Anthraniloyl-CoA + 2 Malonyl-CoA <=> 2-Methylquinolin-4-ol + 3 CO2 + 3 CoA (R12049, EC 2.3.1.-). Catalysed by acyl carrier protein: BJB63x_003980.
  Shikimate 3-phosphate <=> 5-O-(1-Carboxyvinyl)-3-phosphoshikimate. Phosphoenolpyruvate + Shikimate 3-phosphate <=> Orthophosphate + 5-O-(1-Carboxyvinyl)-3-phosphoshikimate (R03460, EC 2.5.1.19). Catalysed by 3-phosphoshikimate 1-carboxyvinyltransferase: BJB63x_012890.
  Adenosine <=> Inosine. Adenosine + H2O <=> Inosine + Ammonia (R01560, EC 3.5.4.4). Catalysed by purine-nucleoside/S-methyl-5'-thioadenosine phosphorylase / adenosine deaminase: BJB63x_001860.
  Inosine <=> Hypoxanthine. Inosine + Orthophosphate <=> Hypoxanthine + alpha-D-Ribose 1-phosphate (R01863, EC 2.4.2.1). Catalysed by purine-nucleoside/S-methyl-5'-thioadenosine phosphorylase / adenosine deaminase: BJB63x_001860.
  Thiamine <=> Thiamin diphosphate. ATP + Thiamine <=> AMP + Thiamin diphosphate (R00619, EC 2.7.6.2). Catalysed by thiamine pyrophosphokinase: BJB63x_010940.
  2-trans,6-trans-Farnesal <=> Farnesoic acid. 2-trans,6-trans-Farnesal + NAD+ + H2O <=> Farnesoic acid + NADH + H+ (R08146, EC 1.2.1.3). Catalysed by aldehyde dehydrogenase (NAD+): BJB63x_000990.
  Ammonia <=> L-Glutamine. ATP + L-Glutamate + Ammonia <=> ADP + Orthophosphate + L-Glutamine (R00253, EC 6.3.1.2). Catalysed by glutamine synthetase: BJB63x_001040, BJB63x_004920.
  (2R)-3-Sulfolactate <=> 3-Sulfopyruvate. (2R)-3-Sulfolactate + NAD+ <=> 3-Sulfopyruvate + NADH + H+ (R07136, EC 1.1.1.37). Catalysed by malate dehydrogenase: BJB63x_011900.
  L-Tyrosine <=> 3-(4-Hydroxyphenyl)pyruvate. L-Tyrosine + 2-Oxoglutarate <=> 3-(4-Hydroxyphenyl)pyruvate + L-Glutamate (R00734, EC 2.6.1.1). Catalysed by aspartate aminotransferase: BJB63x_002040.
  L-Serine <=> Pyruvate. L-Serine <=> Pyruvate + Ammonia (R00220, EC 4.3.1.17). Catalysed by L-serine dehydratase: BJB63x_007320.
  3-Aminopropanal <=> beta-Alanine. 3-Aminopropanal + NAD+ + H2O <=> beta-Alanine + NADH + H+ (R00904, EC 1.2.1.3). Catalysed by aldehyde dehydrogenase (NAD+): BJB63x_000990.
  UDP-2-acetamido-2-deoxy-alpha-D-ribo-hex-3-uluronate <=> UDP-2-acetamido-3-amino-2,3-dideoxy-alpha-D-glucuronate. UDP-2-acetamido-2-deoxy-alpha-D-ribo-hex-3-uluronate + L-Glutamate <=> UDP-2-acetamido-3-amino-2,3-dideoxy-alpha-D-glucuronate + 2-Oxoglutarate (R10141, EC 2.6.1.98). Catalysed by UDP-2-acetamido-2-deoxy-ribo-hexuluronate aminotransferase: BJB63x_001550.
  1D-myo-Inositol 3-phosphate <=> myo-Inositol. 1D-myo-Inositol 3-phosphate + H2O <=> myo-Inositol + Orthophosphate (R01187, EC 3.1.3.25). Catalysed by myo-inositol-1(or 4)-monophosphatase: BJB63x_000780, BJB63x_010640.
  N4-Acetylaminobutanal <=> 4-Acetamidobutanoate. N4-Acetylaminobutanal + NAD+ + H2O <=> 4-Acetamidobutanoate + NADH + H+ (R05050, EC 1.2.1.3). Catalysed by aldehyde dehydrogenase (NAD+): BJB63x_000990.
  gamma-L-Glutamylputrescine <=> gamma-Glutamyl-gamma-aminobutyraldehyde. gamma-L-Glutamylputrescine + H2O + Oxygen <=> gamma-Glutamyl-gamma-aminobutyraldehyde + Ammonia + Hydrogen peroxide (R07415, EC 1.4.3.-). Catalysed by gamma-glutamylputrescine oxidase: BJB63x_001050.
  1-Acyl-sn-glycerol 3-phosphate <=> Phosphatidate. Phosphatidate + CoA <=> 1-Acyl-sn-glycerol 3-phosphate + Acyl-CoA (R02241, EC 2.3.1.51). Catalysed by 1-acyl-sn-glycerol-3-phosphate acyltransferase: BJB63x_011740.
  2,5-Dioxopentanoate <=> 2-Oxoglutarate. 2,5-Dioxopentanoate + NADP+ + H2O <=> 2-Oxoglutarate + NADPH + H+ (R00264, EC 1.2.1.3). Catalysed by aldehyde dehydrogenase (NAD+): BJB63x_000990.
  (S)-1-Pyrroline-5-carboxylate <=> L-Proline. L-Proline + NAD+ <=> (S)-1-Pyrroline-5-carboxylate + NADH + H+ (R01248, EC 1.5.1.2). Catalysed by pyrroline-5-carboxylate reductase: BJB63x_001360.
  N-Acetylmuramate <=> N-Acetylmuramic acid alpha-1-phosphate. N-Acetylmuramate + ATP <=> N-Acetylmuramic acid alpha-1-phosphate + ADP (R11024, EC 2.7.1.221). Catalysed by N-acetylmuramate 1-kinase: BJB63x_012280.
  Phenylpyruvate <=> L-Phenylalanine. L-Phenylalanine + 2-Oxoglutarate <=> Phenylpyruvate + L-Glutamate (R00694, EC 2.6.1.1). Catalysed by aspartate aminotransferase: BJB63x_002040.
  L-Ornithine <=> Putrescine. L-Ornithine <=> Putrescine + CO2 (R00670, EC 4.1.1.17). Catalysed by ornithine decarboxylase: BJB63x_009850.
  D-Glucose 1-phosphate <=> D-Glucose 6-phosphate (R08639, EC 5.4.2.2). Catalysed by phosphoglucomutase: BJB63x_009930.
  Ubiquinone + NADH + H+ => Ubiquinol + NAD+. Ubiquinone + NADH + H+ + 4 H+ <=> Ubiquinol + NAD+ + 4 H+ (R11945, EC 7.1.1.2). Catalysed by NADH-quinone oxidoreductase subunit A: BJB63x_005630; NADH-quinone oxidoreductase subunit B: BJB63x_005640; NADH-quinone oxidoreductase subunit C: BJB63x_005650; NADH-quinone oxidoreductase subunit D: BJB63x_005660; NADH-quinone oxidoreductase subunit E: BJB63x_005670; NADH-quinone oxidoreductase subunit F: BJB63x_005680; NADH-quinone oxidoreductase subunit G: BJB63x_005690; NADH-quinone oxidoreductase subunit H: BJB63x_005700; NADH-quinone oxidoreductase subunit I: BJB63x_005710; NADH-quinone oxidoreductase subunit J: BJB63x_005720; NADH-quinone oxidoreductase subunit K: BJB63x_005730; NADH-quinone oxidoreductase subunit L: BJB63x_005740; NADH-quinone oxidoreductase subunit M: BJB63x_005750; NADH-quinone oxidoreductase subunit N: BJB63x_005760.
  D-Ribose 5-phosphate <=> 5-Phospho-alpha-D-ribose 1-diphosphate. ATP + D-Ribose 5-phosphate <=> AMP + 5-Phospho-alpha-D-ribose 1-diphosphate (R01049, EC 2.7.6.1). Catalysed by ribose-phosphate pyrophosphokinase: BJB63x_001840.
  2-Oxoadipate <=> Glutaryl-CoA. 2-Oxoadipate + CoA + NAD+ <=> Glutaryl-CoA + CO2 + NADH + H+ (R01933, EC 1.2.1.-). Catalysed by dihydrolipoyl dehydrogenase: BJB63x_004380, BJB63x_011850; 2-oxoglutarate dehydrogenase E2 component (dihydrolipoamide succinyltransferase): BJB63x_011860.
  Malonyl-[acyl-carrier protein] + Hexadecanoyl-[acp] <=> 3-Oxostearoyl-[acp]. Hexadecanoyl-[acp] + Malonyl-[acyl-carrier protein] <=> 3-Oxostearoyl-[acp] + Acyl-carrier protein + CO2 (R07762, EC 2.3.1.179, 2.3.1.41). Catalysed by 3-oxoacyl-[acyl-carrier-protein] synthase I: BJB63x_000100; 3-oxoacyl-[acyl-carrier-protein] synthase II: BJB63x_003990, BJB63x_006820, BJB63x_006830.
  3-Oxostearoyl-[acp] <=> (3R)-3-Hydroxyoctadecanoyl-[acyl-carrier protein]. 3-Oxostearoyl-[acp] + NADPH + H+ <=> (3R)-3-Hydroxyoctadecanoyl-[acyl-carrier protein] + NADP+ (R07763, EC 1.1.1.100). Catalysed by 3-oxoacyl-[acyl-carrier protein] reductase: BJB63x_003970.
  (3R)-3-Hydroxyoctadecanoyl-[acyl-carrier protein] <=> (2E)-Octadecenoyl-[acp]. (3R)-3-Hydroxyoctadecanoyl-[acyl-carrier protein] <=> (2E)-Octadecenoyl-[acp] + H2O (R07764, EC 2.3.1.-, 4.2.1.-). Catalysed by 3-hydroxyacyl-[acyl-carrier-protein] dehydratase: BJB63x_007180.
  (2E)-Octadecenoyl-[acp] <=> Octadecanoyl-[acyl-carrier protein]. (2E)-Octadecenoyl-[acp] + NADH + H+ <=> Octadecanoyl-[acyl-carrier protein] + NAD+ (R07765, EC 1.3.1.9). Catalysed by enoyl-[acyl-carrier protein] reductase I: BJB63x_000090, BJB63x_002800.
  CoA <=> Acyl-carrier protein. CoA + Apo-[acyl-carrier protein] <=> Adenosine 3',5'-bisphosphate + Acyl-carrier protein (R01625, EC 2.7.8.7). Catalysed by holo-[acyl-carrier protein] synthase: BJB63x_003690.
  L-Glutamate <=> L-Glutamine. L-Glutamine + H2O <=> L-Glutamate + Ammonia (R00256, EC 3.5.1.2, 6.3.5.5). Catalysed by carbamoyl-phosphate synthase large subunit: BJB63x_002060; carbamoyl-phosphate synthase small subunit: BJB63x_002070; phosphoribosylformylglycinamidine synthase subunit PurQ / glutaminase: BJB63x_005360.
  L-Glutamate <=> D-Glutamate (R00260, EC 5.1.1.3). Catalysed by glutamate racemase: BJB63x_005960.
  2-Oxoglutarate <=> L-Glutamate. L-Glutamate + NAD+ + H2O <=> 2-Oxoglutarate + Ammonia + NADH + H+ (R00243, EC 1.4.1.2). Catalysed by glutamate dehydrogenase: BJB63x_011550.
  (4R)-4-Hydroxy-2-oxoglutarate <=> L-erythro-4-Hydroxyglutamate. L-erythro-4-Hydroxyglutamate + 2-Oxoglutarate <=> (4R)-4-Hydroxy-2-oxoglutarate + L-Glutamate (R05052, EC 2.6.1.1). Catalysed by aspartate aminotransferase: BJB63x_002040.
  Pyruvate <=> (S)-Lactate. (S)-Lactate + 2 Ferricytochrome c <=> Pyruvate + 2 Ferrocytochrome c + 2 H+ (R00196, EC 1.1.2.3). Catalysed by L-lactate dehydrogenase (cytochrome): BJB63x_000860.
  Acetaldehyde <=> Acetate. Acetaldehyde + NAD+ + H2O <=> Acetate + NADH + H+ (R00710, EC 1.2.1.3). Catalysed by aldehyde dehydrogenase (NAD+): BJB63x_000990.
  alpha-D-Ribose 1,2-cyclic phosphate 5-phosphate <=> D-Ribose 1,5-bisphosphate. alpha-D-Ribose 1,2-cyclic phosphate 5-phosphate + H2O <=> D-Ribose 1,5-bisphosphate (R10205, EC 3.1.4.55). Catalysed by phosphoribosyl 1,2-cyclic phosphate phosphodiesterase: BJB63x_006080.
  Pyruvate <=> Acetyl-CoA. Pyruvate + CoA + NAD+ <=> Acetyl-CoA + CO2 + NADH + H+ (R00209, EC 1.2.1.104). Catalysed by pyruvate dehydrogenase E1 component subunit alpha: BJB63x_004340; pyruvate dehydrogenase E1 component subunit beta: BJB63x_004360; dihydrolipoyl dehydrogenase: BJB63x_004380, BJB63x_011850; pyruvate dehydrogenase E2 component (dihydrolipoyllysine-residue acetyltransferase): BJB63x_004370.
  L-Cysteate <=> 3-Sulfopyruvate. L-Cysteate + 2-Oxoglutarate <=> 3-Sulfopyruvate + L-Glutamate (R02433, EC 2.6.1.1). Catalysed by aspartate aminotransferase: BJB63x_002040.
  D-Alanine <=> D-Alanyl-D-alanine. ATP + 2 D-Alanine <=> ADP + Orthophosphate + D-Alanyl-D-alanine (R01150, EC 6.3.2.4). Catalysed by D-alanine-D-alanine ligase: BJB63x_008460.
  3-Sulfinylpyruvate <=> 3-Sulfino-L-alanine. 3-Sulfino-L-alanine + 2-Oxoglutarate <=> 3-Sulfinylpyruvate + L-Glutamate (R02619, EC 2.6.1.1). Catalysed by aspartate aminotransferase: BJB63x_002040.
  L-Cysteine + [Enzyme]-cysteine <=> [Enzyme]-S-sulfanylcysteine. [Enzyme]-cysteine + L-Cysteine <=> [Enzyme]-S-sulfanylcysteine + L-Alanine (R07460, EC 2.8.1.7). Catalysed by cysteine desulfurase: BJB63x_006210.
  Mercaptopyruvate <=> L-Cysteine. L-Cysteine + 2-Oxoglutarate <=> Mercaptopyruvate + Glutamate (R00896, EC 2.6.1.1). Catalysed by aspartate aminotransferase: BJB63x_002040.
  2-Oxoglutarate <=> Succinyl-CoA. 2-Oxoglutarate + CoA + NAD+ <=> Succinyl-CoA + CO2 + NADH + H+ (R08549, EC 1.2.1.105). Catalysed by 2-oxoglutarate dehydrogenase E1 component: BJB63x_011870; dihydrolipoyl dehydrogenase: BJB63x_004380, BJB63x_011850; 2-oxoglutarate dehydrogenase E2 component (dihydrolipoamide succinyltransferase): BJB63x_011860.
  D-Glutamate <=> D-Glutamine. D-Glutamine + H2O <=> D-Glutamate + Ammonia (R01579, EC 3.5.1.2). Catalysed by phosphoribosylformylglycinamidine synthase subunit PurQ / glutaminase: BJB63x_005360.
  (S)-Methylmalonate semialdehyde <=> Methylmalonate. (S)-Methylmalonate semialdehyde + NAD+ + H2O <=> Methylmalonate + NADH + H+ (R03869, EC 1.2.1.3). Catalysed by aldehyde dehydrogenase (NAD+): BJB63x_000990.
